One subsystem of KBase model GCF_000236405.1, a genome-scale metabolic model of Blattabacterium sp. (Cryptocercus punctulatus) str. Cpu: 7 reactions and 3 genes.
The model file names no subsystems; reactions are grouped by the subsystem or pathway that their identifiers have in BiGG, VMH, KEGG or MetaCyc, so a group may be only a fragment of its pathway.

1. LL-2,6-Diaminoheptanedioate 2-epimerase, EC 5.1.1.7
   LL-2,6-Diaminopimelate <-> meso-2,6-Diaminopimelate  (cytosol)
   Genes: BLBCPU_RS01860

2. UDP-N-acetylmuramoyl-L-alanyl-D-glutamate:(L)-meso-2,6-diaminoheptanedioate gamma-ligase (ADP-forming), EC 6.3.2.13
   ATP + meso-2,6-Diaminopimelate + UDP-N-acetylmuramoyl-L-alanyl-D-glutamate -> ADP + Phosphate + H+ + UDP-N-acetylmuramoyl-L-alanyl-D-gamma-glutamyl-meso-2-6-diaminopimelate  (cytosol)
   Genes: BLBCPU_RS01830

3. UDP-N-acetylmuramoyl-L-alanyl-D-glutamyl-meso-2,6-diaminoheptanedioate:D-alanyl-D-alanine ligase(ADP-forming), EC 6.3.2.10, 6.3.2.15
   ATP + Ala-Ala + UDP-N-acetylmuramoyl-L-alanyl-D-gamma-glutamyl-meso-2-6-diaminopimelate -> ADP + Phosphate + H+ + UDP-N-acetylmuramoyl-L-alanyl-D-glutamyl-6-carboxy-L-lysyl-D-alanyl- D-alanine  (cytosol)

4. meso-2,6-diaminoheptanedioate carboxy-lyase (L-lysine-forming), EC 4.1.1.20
   H+ + meso-2,6-Diaminopimelate -> CO2 + L-Lysine  (cytosol)

5. rxn03012, EC 3.5.99.-
   L-2-Amino-6-oxopimelate -> H2O + H+ + tetrahydrodipicolinate  (cytosol)

6. Succinyl-CoA:2,3,4,5-tetrahydropyridine-2,6-dicarboxylate N-succinyltransferase, EC 2.3.1.117
   CoA + N-Succinyl-L-2-amino-6-oxopimelate -> H2O + Succinyl-CoA + tetrahydrodipicolinate  (cytosol)
   Genes: BLBCPU_RS02165

7. 2,3,4,5-Tetrahydrodipicolinate:NADP+ oxidoreductase, EC 1.3.1.26
   NADPH + H+ + Dihydrodipicolinate -> NADP + tetrahydrodipicolinate  (cytosol)

Subsystem: Lysine biosynthesis